De Novo Triacylglycerol Biosynthesis TG(14:0/20:4(5Z,8Z,11Z,14Z)/18:3(6Z,9Z,12Z)) (SMP0016669, PW017544)

Organism: Homo sapiens
Category: Metabolite Pathway / Metabolic

Description:
A triglyceride (TG, triacylglycerol, TAG, or triacylglyceride) is an ester derived from glycerol and three fatty acids. Triglycerides are the main constituents of body fat in humans and other animals, as well as vegetable fat. They are also present in the blood to enable the bidirectional transference of adipose fat and blood glucose from the liver, and are a major component of human skin oils. (Wikipedia) De novo biosynthesis of triglycerides is also known as the phosphatidic acid pathway, and it is mainly associated with the liver and adipose tissue. All membrane-localized enzymes are coloured dark green in the image. First, dihydroxyacetone phosphate (or glycerone phosphate) from glycolysis is used by the cytosolic enzyme glycerol-3-phosphate dehydrogenase [NAD(+)] to synthesize sn-glycerol 3-phosphate. Second, the mitochondrial outer membrane enzyme glycerol-3-phosphate acyltransferase esterifies an acyl-group to the sn-1 position of sn-glycerol 3-phosphate to form 1-acyl-sn-glycerol 3-phosphate (lysophosphatidic acid or LPA). The next three steps are localized to the endoplasmic reticulum membrane. The enzyme 1-acyl-sn-glycerol-3-phosphate acyltransferase converts LPA into phosphatidic acid (1,2-diacyl-sn-glycerol 3-phosphate) by esterifying an acyl-group to the sn-2 position of the glycerol backbone. Next, magnesium-dependent phosphatidate phosphatase catalyzes the conversion of phosphatidic acid into diacylglycerol. Last, the enzyme diacylglycerol O-acyltransferase synthesizes triacylglycerol from diacylglycerol and a fatty acyl-CoA.

Reactions:
1. NADH + Dihydroxyacetone phosphate + Hydrogen Ion => NAD + Glycerol 3-phosphate; catalysed by Glycerol-3-phosphate dehydrogenase [NAD(+)], cytoplasmic (GPD1)
2. Tetradecanoyl-CoA + Glycerol 3-phosphate => Coenzyme A + LPA(14:0/0:0); catalysed by Glycerol-3-phosphate acyltransferase 1, mitochondrial (GPAM)
3. Arachidonyl-CoA + LPA(14:0/0:0) => Coenzyme A + PA(14:0/20:4(5Z,8Z,11Z,14Z)); catalysed by 1-acyl-sn-glycerol-3-phosphate acyltransferase alpha (AGPAT1)
4. PA(14:0/20:4(5Z,8Z,11Z,14Z)) + Water => DG(14:0/20:4(5Z,8Z,11Z,14Z)/0:0) + Phosphate; catalysed by Phosphatidate phosphatase LPIN1 (LPIN1)
5. DG(14:0/20:4(5Z,8Z,11Z,14Z)/0:0) + gamma-Linolenoyl-CoA => Coenzyme A + TG(14:0/20:4(5Z,8Z,11Z,14Z)/18:3(6Z,9Z,12Z)); catalysed by Diacylglycerol O-acyltransferase 1 (DGAT1)

Linked pathways:
Glycolysis via Dihydroxyacetone phosphate

Proteins:
Glycerol-3-phosphate acyltransferase 1, mitochondrial (GPAM, Q9HCL2); Glycerol-3-phosphate dehydrogenase [NAD(+)], cytoplasmic (GPD1, P21695); 1-acyl-sn-glycerol-3-phosphate acyltransferase alpha (AGPAT1, Q99943); Diacylglycerol O-acyltransferase 1 (DGAT1, O75907); Phosphatidate phosphatase LPIN1 (LPIN1, Q14693)

Metabolites:
Arachidonyl-CoA; Coenzyme A; DG(14:0/20:4(5Z,8Z,11Z,14Z)/0:0); Dihydroxyacetone phosphate; Glycerol 3-phosphate; Hydrogen Ion; LPA(14:0/0:0); NAD; NADH; PA(14:0/20:4(5Z,8Z,11Z,14Z)); Phosphate; TG(14:0/20:4(5Z,8Z,11Z,14Z)/18:3(6Z,9Z,12Z)); Tetradecanoyl-CoA; Water; gamma-Linolenoyl-CoA

References:
PMID 18238778, PMID 21873652, PMID 16214399, PMID 8944226, PMID 24549054, PMID 7772607, PMID 14702039, PMID 17974005